AGORA 1.03 Bacteroides plebeius M12, DSM 17135: Pyrimidine catabolism
Organism: Bacteroides plebeius M12, DSM 17135
9 reactions and 7 genes.

reaction | equation | compartment | EC | gene rule | PMID
DCMP Deaminase | dCMP + Water + proton <=> dUMP + Ammonium | cytosol | 3.5.4.12 | 484018.6.peg.1728 | -
5-Nucleotidase (dUMP) | dUMP + Water => Deoxyuridine + hydrogenphosphate | cytosol | 3.1.3.5, 3.1.3.89 | 484018.6.peg.2210 or 484018.6.peg.2680 or (484018.6.peg.39 and 484018.6.peg.40) | -
DUTP Diphosphatase | dUTP + Water => dUMP + proton + Diphosphate | cytosol | 3.6.1.-, 3.6.1.23, 3.6.1.9 | 484018.6.peg.1178 | -
5-Nucleotidase (UMP) | Water + UMP => hydrogenphosphate + Uridine | cytosol | 3.1.3.5 | 484018.6.peg.2680 or (484018.6.peg.39 and 484018.6.peg.40) | -
5-Nucleotidase (dCMP) | dCMP + Water => Deoxycytidine + hydrogenphosphate | cytosol | 3.1.3.5, 3.1.3.89 | 484018.6.peg.2680 or (484018.6.peg.39 and 484018.6.peg.40) | -
Deoxycytidine Deaminase | Deoxycytidine + Water + proton => Deoxyuridine + Ammonium | cytosol | 3.5.4.5 | 484018.6.peg.2022 | -
5-Nucleotidase (CMP) | CMP + Water => Cytidine + hydrogenphosphate | cytosol | 3.1.3.5, 3.1.3.91 | 484018.6.peg.2680 or (484018.6.peg.39 and 484018.6.peg.40) | -
Cytidine Deaminase | Cytidine + Water + proton => Ammonium + Uridine | cytosol | 3.5.4.5 | 484018.6.peg.2022 | -
5-Nucleotidase (dTMP) | dTMP + Water => hydrogenphosphate + Thymidine | cytosol | 3.1.3.35, 3.1.3.5, 3.1.3.89 | 484018.6.peg.2680 or (484018.6.peg.39 and 484018.6.peg.40) | -